Vitamin B6 metabolism in Shewanella amazonensis SB2B
Subsystem of KBase model GCF_000015245.1, a genome-scale metabolic model of Shewanella amazonensis SB2B. It holds 9 reactions and 9 genes.
The model file names no subsystems; reactions are grouped by the subsystem or pathway that their identifiers have in BiGG, VMH, KEGG or MetaCyc, so a group may be only a fragment of its pathway.

- 1-deoxy-D-xylulose5-phosphate + 3-Amino-2-oxopropyl phosphate → 2 H2O + Phosphate + H+ + Pyridoxine phosphate in the cytosol. pyridoxine 5'-phosphate synthase (EC 2.6.99.2), encoded by SAMA_RS04615.
- O2 + Pyridoxine phosphate → Pyridoxal phosphate + H2O2 in the cytosol. Pyridoxine 5-phosphate:oxygen oxidoreductase (deaminating) (EC 1.4.3.5), encoded by SAMA_RS10250.
- H2O + NAD + D-Erythrose4-phosphate → NADH + 2 H+ + 4-Phosphoerythronate in the cytosol. D-erythrose 4-phosphate:NAD+ oxidoreductase (EC 1.2.1.72), encoded by (SAMA_RS09435 and SAMA_RS02650) or SAMA_RS14425.
- NAD + 4-Phosphoerythronate ⇌ NADH + H+ + 2-Oxo-3-hydroxy-4-phosphobutanoate in the cytosol. 4-phospho-D-erythronate:NAD+ 2-oxidoreductase (EC 1.1.1.290), encoded by SAMA_RS11250.
- 2-Oxoglutarate + 4-(Phosphonooxy)-threonine ⇌ L-Glutamate + 2-Oxo-3-hydroxy-4-phosphobutanoate in the cytosol. O-Phospho-4-hydroxy-L-threonine:2-oxoglutarate aminotransferase (EC 2.6.1.52), encoded by SAMA_RS09030.
- H2O + O2 + Pyridoxamine phosphate → NH3 + Pyridoxal phosphate + H2O2 in the cytosol. Pyridoxamine-5'-phosphate:oxygen oxidoreductase (deaminating) (EC 1.4.3.5), encoded by SAMA_RS10250.
- NAD + 4-(Phosphonooxy)-threonine ⇌ NADH + H+ + 2-Amino-3-oxo-4-phosphonooxybutyrate in the cytosol. NAD-dependent threonine 4-phosphate dehydrogenase (EC 1.1.1.262), encoded by SAMA_RS14725.
- H2O + 4-(Phosphonooxy)-threonine → Phosphate + 4-Hydroxy-L-threonine in the cytosol. O-Phospho-4-hydroxy-L-threonine phospho-lyase (adding water) (EC 4.2.3.1), encoded by SAMA_RS04735.
- L-Glutamine + Glyceraldehyde3-phosphate + D-Ribulose5-phosphate → 3 H2O + Phosphate + Pyridoxal phosphate + L-Glutamate + H+ in the cytosol. Pyridoxal 5-phosphate synthase, no gene assigned.

Genes: SAMA_RS04615, SAMA_RS09435, SAMA_RS02650, SAMA_RS14425, SAMA_RS10250, SAMA_RS14725, SAMA_RS11250, SAMA_RS04735, SAMA_RS09030